A KEGG organism pathway
Organism: Aeromonas sp. CU5 (Prokaryotes > Bacteria > other Gammaproteobacteria > Aeromonas)
Genes are placed on KEGG's reference pathway by orthology. The organism may not use every step.

Reaction sequence 1
1. L-Tyrosine <=> 3-(4-Hydroxyphenyl)pyruvate. L-Tyrosine + 2-Oxoglutarate <=> 3-(4-Hydroxyphenyl)pyruvate + L-Glutamate (R00734, EC 2.6.1.1, 2.6.1.57). Catalysed by aspartate aminotransferase: CK911_09380; aromatic-amino-acid transaminase: CK911_19595.
2. 3-(4-Hydroxyphenyl)pyruvate => Homogentisate. 3-(4-Hydroxyphenyl)pyruvate + Oxygen <=> Homogentisate + CO2 (R02521, EC 1.13.11.27). Catalysed by 4-hydroxyphenylpyruvate dioxygenase: hppD (CK911_04895).
3. Homogentisate => 4-Maleylacetoacetate. Homogentisate + Oxygen <=> 4-Maleylacetoacetate (R02519, EC 1.13.11.5). Catalysed by homogentisate 1,2-dioxygenase: CK911_04900.
4. 4-Maleylacetoacetate <=> 4-Fumarylacetoacetate (R03181, EC 5.2.1.2). Catalysed by maleylacetoacetate isomerase: maiA (CK911_04910).
5. 4-Fumarylacetoacetate => Acetoacetate + Fumarate. Acetoacetate + Fumarate <=> 4-Fumarylacetoacetate + H2O (R01364, EC 3.7.1.2). Catalysed by fumarylacetoacetate (FAA) hydrolase: CK911_04905.

Further reactions
  Succinate semialdehyde => Succinate. Succinate semialdehyde + NAD+ + H2O <=> Succinate + NADH + H+ (R00713, EC 1.2.1.16). Catalysed by succinate-semialdehyde dehydrogenase / glutarate-semialdehyde dehydrogenase: gabD (CK911_02525).
  Succinate semialdehyde => Succinate. Succinate semialdehyde + NADP+ + H2O <=> Succinate + NADPH + H+ (R00714, EC 1.2.1.16, 1.2.1.79). Catalysed by succinate-semialdehyde dehydrogenase / glutarate-semialdehyde dehydrogenase: gabD.
  3,4-Dihydroxyphenylethyleneglycol <=> 3,4-Dihydroxymandelaldehyde. 3,4-Dihydroxyphenylethyleneglycol + NAD+ <=> 3,4-Dihydroxymandelaldehyde + NADH + H+ (R04880, EC 1.1.1.1). Catalysed by S-(hydroxymethyl)glutathione dehydrogenase / alcohol dehydrogenase: CK911_16415; acetaldehyde dehydrogenase / alcohol dehydrogenase: CK911_03760; alcohol dehydrogenase: CK911_10220.

Compounds on the reference map, across all species
Pyruvate; Succinate; L-Tyrosine; Fumarate; Phenol; Acetoacetate; Succinate semialdehyde; 3,4-Dihydroxy-L-phenylalanine; Tyramine; Hydroquinone; Homogentisate; L-Noradrenaline; 2,5-Dihydroxybenzoate; 4-Hydroxyphenylacetate; L-Adrenaline; 4-Coumarate; Dopaquinone; 4-Maleylacetoacetate; 3,5-Diiodo-L-tyrosine; 4-Fumarylacetoacetate; 3,4-Dihydroxyphenylacetate; 3-(4-Hydroxyphenyl)pyruvate; Maleic acid; L-Dopachrome; Thyroxine; Rosmarinate; Maleylpyruvate; N-Methyltyramine; Triiodothyronine; 3-Fumarylpyruvate; 3-Iodo-L-tyrosine; 2-Oxohept-3-enedioate; 4-Chlorophenylacetate; Dopamine; 4-Hydroxyphenylacetaldehyde; (R)-3-(4-Hydroxyphenyl)lactate; 3,4-Dihydroxyphenylacetaldehyde; 3-(3,4-Dihydroxyphenyl)pyruvate; 5-Carboxy-2-oxohept-3-enedioate; 5,6-Dihydroxyindole-2-carboxylate; 5-Carboxymethyl-2-hydroxymuconate; 3-Amino-3-(4-hydroxyphenyl)propanoate; 2-Hydroxy-5-carboxymethylmuconate semialdehyde; 4-(L-Alanin-3-yl)-2-hydroxy-cis,cis-muconate 6-semialdehyde; 5-(L-Alanin-3-yl)-2-hydroxy-cis,cis-muconate 6-semialdehyde; 4-Hydroxyphenylacetyl-CoA; 2-Hydroxy-3-(4-hydroxyphenyl)propenoate; 3,4-Dihydroxyphenylethyleneglycol; 3,4-Dihydroxymandelaldehyde; 5,6-Dihydroxyindole; Indole-5,6-quinone; 3,4-Dihydroxymandelate; 3-Methoxy-4-hydroxyphenylacetaldehyde; Homovanillate; 3-Methoxy-4-hydroxyphenylglycolaldehyde; 3-Methoxy-4-hydroxymandelate; Gentisate aldehyde; 3-Methoxytyramine; L-Metanephrine; L-Normetanephrine; 3-Hydroxyphenylacetate; 3-Methoxy-4-hydroxyphenylethyleneglycol; 4-Hydroxyphenylacetylglutamic acid; p-Hydroxyphenylacetylglycine; 2-Hydroxyhepta-2,4-dienedioate; 2-Carboxy-2,3-dihydro-5,6-dihydroxyindole; 4-Hydroxyphenylethanol; Salidroside; Stizolobate; Stizolobinate; Hordenine; 2,4-Dihydroxyhept-2-enedioate; 3,4-Dihydroxyphenylpropanoate; Cysteinyldopa; Phaeomelanin; Eumelanin; 5,6-Indolequinone-2-carboxylic acid; (R)-3-(3,4-Dihydroxyphenyl)lactate; Atromentin

The pathway described above: Tyrosine metabolism - Aeromonas sp. CU5
KEGG pathway aem00350
Class: Metabolism > Amino acid metabolism

Modules complete in this genome
  Tyrosine degradation, tyrosine => homogentisate (M00044)

Related pathways
  Citrate cycle (TCA cycle); Phenylalanine metabolism; Phenylalanine, tyrosine and tryptophan biosynthesis; Pyruvate metabolism; Butanoate metabolism
